One subsystem of 1196179.3 (emmamglass/PATHGENN), a genome-scale metabolic model of Listeria monocytogenes serotype 1/2a str. 99-6370: 8 reactions and 25 genes.
The model file names no subsystems; reactions are grouped by the subsystem or pathway that their identifiers have in BiGG, VMH, KEGG or MetaCyc, so a group may be only a fragment of its pathway.
The model names genes by KEGG entries, such as hcv:FTV88_2844. These are probably homologs, not this organism's own genes.

- Selenite + 3 NADPH + 4 H+ <=> Selenide + 3 H2O + 3 NADP in the cytosol. Hydrogen selenide:NADP+ oxidoreductase (EC 1.8.1.-, 1.8.1.9), encoded by hcv:FTV88_2844 or cte:CT1512 or git:C6V83_10585 or tfa:BW733_11380 or lmo:lmo2478 or elm:ELI_0642 or rop:ROP_71870 or chg:AXF12_10775 or mvq:MYVA_2637.
- H2O + ATP + Selenide <=> Selenophosphate + Phosphate + AMP + H+ in the cytosol. Selenide,Water Dikinase (EC 2.7.9.3), encoded by mbs:MRBBS_2005.
- Methylselenic acid + 2 NADPH + 3 H+ <=> Methaneselenol + 2 H2O + 2 NADP in the cytosol. methaneselenol:NADP+ oxidoreductase (EC 1.8.1.9), encoded by hcv:FTV88_2844 or cte:CT1512 or git:C6V83_10585 or tfa:BW733_11380 or lmo:lmo2478 or elm:ELI_0642 or rop:ROP_71870 or chg:AXF12_10775 or mvq:MYVA_2637.
- Selenomethionine + H2O <=> Methaneselenol + NH3 + 2-Oxobutyrate in the cytosol. Selenomethionine methanethiol-lyase (deaminating) (EC 4.4.1.1, 4.4.1.11), encoded by rfr:Rfer_4139.
- Selenate + ATP <=> PPi + Adenylylselenate in the cytosol. ATP:selenate adenylyltransferase (EC 2.7.7.4), encoded by bsk:BCA52141_I1379 or fer:FNB15_04195 or nio:NITINOP_1277 or rpe:RPE_1761 or dvn:HQ394_03370 or pmob:HG718_01310.
- O-Phosphorylhomoserine + Selenocysteine <=> Phosphate + Selenocystathionine in the cytosol. O-phosphorylhomoserine phosphate-lyase (adding selenocysteine) (EC 2.5.1.48), encoded by lmo:lmo1680.
- Selenocystathionine + H2O <=> NH3 + Pyruvate + Selenohomocysteine in the cytosol. Selenocystathionine L-homocysteine-lyase (deaminating) (EC 4.4.1.8), encoded by lmn:LM5578_2569 or fia:NA23_01565 or lmn:LM5578_1826.
- 5-Methyltetrahydropteroyltri-L-glutamate + Selenohomocysteine <=> Tetrahydropteroyltri-L-glutamate + Selenomethionine in the cytosol. 5-methyltetrahydropteroyltri-L-glutamate:L-selenohomocysteine Se-methyltransferase (EC 2.1.1.13, 2.1.1.14), encoded by daa:AKL17_2636 or sagr:SAIL_20510 or lmr:LMR479A_1780 or lmn:LM5578_0924.

Genes: hcv:FTV88_2844, cte:CT1512, git:C6V83_10585, tfa:BW733_11380, lmo:lmo2478, elm:ELI_0642, rop:ROP_71870, chg:AXF12_10775, mvq:MYVA_2637, daa:AKL17_2636, sagr:SAIL_20510, lmr:LMR479A_1780, lmn:LM5578_0924, mbs:MRBBS_2005, bsk:BCA52141_I1379, fer:FNB15_04195, nio:NITINOP_1277, rpe:RPE_1761, dvn:HQ394_03370, pmob:HG718_01310, rfr:Rfer_4139, lmn:LM5578_2569, fia:NA23_01565, lmn:LM5578_1826, lmo:lmo1680

Subsystem: Selenocompound metabolism